SRR9220433.asm1 (Gibbons-Lab/2021_microbiome_course_data): Transport (part 1 of 2)
Organism: an organism or community that the file does not name
219 reactions and 245 genes.
The model file names no subsystems; reactions are grouped by the subsystem or pathway that their identifiers have in BiGG, VMH, KEGG or MetaCyc, so a group may be only a fragment of its pathway.

reaction | equation | compartment | EC | gene rule | PMID
2  hydroxymethyl phenol transport inout via proton symport | 2 Hydroxymethyl phenol [extracellular space] + H+ [extracellular space] <=> 2 Hydroxymethyl phenol [cytosol] + H+ [cytosol] | several | - | - | -
4-hydroxy-L-threonine transport | 4-Hydroxy-L-threonine [extracellular space] <=> 4-Hydroxy-L-threonine [periplasm] | several | - | k141_113_62 or k141_16_10 or k141_34_37 or k141_63_12 | -
N-Acetyl-D-glucosamine transport via PEP:Pyr PTS | N-Acetyl-D-glucosamine [extracellular space] + Phosphoenolpyruvate [cytosol] => N-Acetyl-D-glucosamine 6-phosphate [cytosol] + Pyruvate [cytosol] | several | - | k141_102_456 or k141_112_142 or (k141_112_142 and k141_51_19) or (k141_112_142 and k141_51_19 and k141_69_8) | -
Galactose transport via PTS | D-Galactose [extracellular space] + Phosphoenolpyruvate [cytosol] <=> D-Galactose 6-phosphate [cytosol] + Pyruvate [cytosol] | several | - | k141_112_142 and k141_42_233 and k141_42_234 | -
Lactose transport via PEP:Pyr PTS | Lactose [extracellular space] + Phosphoenolpyruvate [cytosol] <=> Lactose-6-phosphate [cytosol] + Pyruvate [cytosol] | several | - | k141_42_233 and k141_42_234 | -
Adenosine transport in via proton symport | Adenosine [extracellular space] + H+ [extracellular space] => Adenosine [cytosol] + H+ [cytosol] | several | - | k141_34_88 | -
Dipeptide transport via ABC system ala-gln | Ala-Gln [extracellular space] + ATP [cytosol] + H2O [cytosol] => ADP [cytosol] + Ala-Gln [cytosol] + H+ [cytosol] + Phosphate [cytosol] | several | - | k141_42_335 | -
Dipeptide transport via ABC system ala-gly | L-alanylglycine [extracellular space] + ATP [cytosol] + H2O [cytosol] => ADP [cytosol] + L-alanylglycine [cytosol] + H+ [cytosol] + Phosphate [cytosol] | several | - | k141_42_335 | -
Dipeptide transport via ABC system ala-his | Ala-His [extracellular space] + ATP [cytosol] + H2O [cytosol] => ADP [cytosol] + Ala-His [cytosol] + H+ [cytosol] + Phosphate [cytosol] | several | - | k141_42_335 | -
Dipeptide transport via ABC system ala-leu | Ala-Leu [extracellular space] + ATP [cytosol] + H2O [cytosol] => ADP [cytosol] + Ala-Leu [cytosol] + H+ [cytosol] + Phosphate [cytosol] | several | - | k141_42_335 | -
Dipeptide transport via ABC system ala-thr | Ala-L-Thr-L [extracellular space] + ATP [cytosol] + H2O [cytosol] => ADP [cytosol] + Ala-L-Thr-L [cytosol] + H+ [cytosol] + Phosphate [cytosol] | several | - | k141_42_335 | -
L-alanine transport via ABC system | L-Alanine [extracellular space] + ATP [cytosol] + H2O [cytosol] => ADP [cytosol] + L-Alanine [cytosol] + H+ [cytosol] + Phosphate [cytosol] | several | - | k141_31_66 or k141_42_57 or k141_42_58 or k141_59_83 or (k141_27_79 and k141_27_80 and k141_27_81 and k141_27_82) | -
Arbutin transport via PEPPyr PTS | Arbutin [extracellular space] + Phosphoenolpyruvate [cytosol] => Arbutin 6-phosphate [cytosol] + Pyruvate [cytosol] | several | - | k141_112_142 or (k141_102_456 and k141_112_142) | -
L-arabinose transport via proton symport | L-Arabinose [extracellular space] + H+ [extracellular space] => L-Arabinose [cytosol] + H+ [cytosol] | several | - | k141_102_329 or k141_62_73 | -
L-ascorbate transport via PEP:Pyr PTS | L-Ascorbate [extracellular space] + Phosphoenolpyruvate [cytosol] => L-ascorbate-6-phosphate [cytosol] + Pyruvate [cytosol] | several | - | k141_112_142 and k141_39_13 | -
L asparagine reversible transport via proton symport | L-Asparagine [extracellular space] + H+ [extracellular space] => L-Asparagine [cytosol] + H+ [cytosol] | several | - | k141_34_96 or k141_66_25 or k141_95_52 | -
Arsenite transport via diffusion (extracellular to cytoplasm) | Arsenite [cytosol] <=> Arsenite [extracellular space] | several | - | k141_27_27 | -
Arsenate transporter | Arsenate [cytosol] => Arsenate [extracellular space] | several | - | k141_27_27 | -
L-aspartate transport via ABC system | L-Aspartate [extracellular space] + ATP [cytosol] + H2O [cytosol] => ADP [cytosol] + L-Aspartate [cytosol] + H+ [cytosol] + Phosphate [cytosol] | several | 3.6.3.21 | k141_31_66 or k141_42_57 or k141_42_58 or k141_59_83 or (k141_42_57 and k141_42_58) or (k141_51_3 and k141_51_4 and k141_51_5) | -
L aspartate reversible transport via proton symport | L-Aspartate [extracellular space] + H+ [extracellular space] => L-Aspartate [cytosol] + H+ [cytosol] | several | - | k141_34_96 or k141_62_69 or k141_66_25 or k141_66_88 or k141_95_52 | -
Beta Alanine transport in via proton symport | Beta-Alanine [extracellular space] + H+ [extracellular space] => Beta-Alanine [cytosol] + H+ [cytosol] | several | - | k141_102_505 | -
Butanesulfonate transport via ABC system | ATP [cytosol] + Butanesulfonate [extracellular space] + H2O [cytosol] => ADP [cytosol] + Butanesulfonate [cytosol] + H+ [cytosol] + Phosphate [cytosol] | several | - | k141_123_127 and k141_31_74 | -
Calcium efflux  via ABC system | ATP [cytosol] + Calcium [cytosol] + H2O [cytosol] => ADP [cytosol] + Calcium [extracellular space] + H+ [cytosol] + Phosphate [cytosol] | several | 3.6.3.8 | k141_86_12 | -
Calcium transport inout via proton antiporter | Calcium [cytosol] + H+ [extracellular space] => Calcium [extracellular space] + H+ [cytosol] | several | - | k141_25_53 | -
Cytochrome c peroxidase | 2 Ferrocytochrome c C42H53FeN8O6S2 [cytosol] + Hydrogen peroxide [periplasm] => 2 Ferricytochrome c C42H52FeN8O6S2 [cytosol] + 2 H2O [periplasm] | several | - | k141_93_91 | -
Cadmium transport out via ABC system | ATP [cytosol] + Cadmium [cytosol] + H2O [cytosol] => ADP [cytosol] + Cadmium [extracellular space] + H+ [cytosol] + Phosphate [cytosol] | several | 3.6.3.3, 3.6.3.46 | k141_123_12 or k141_27_67 | -
Cellobiose transport via ATP transporter | ATP [cytosol] + Cellobiose [extracellular space] + H2O [cytosol] => ADP [cytosol] + Cellobiose [cytosol] + H+ [cytosol] + Phosphate [cytosol] | several | - | k141_25_131 and k141_25_78 | -
L-carnitine transport via ABC system | ATP [cytosol] + L-Carnitine [extracellular space] + H2O [cytosol] => ADP [cytosol] + L-Carnitine [cytosol] + H+ [cytosol] + Phosphate [cytosol] | several | - | k141_34_122 or (k141_34_122 and k141_34_123) | -
Cytosine transport in via proton symport | Cytosine [extracellular space] + H+ [extracellular space] => Cytosine [cytosol] + H+ [cytosol] | several | - | k141_98_17 | -
Crotonobetaine transport in via ABC system | ATP [cytosol] + Crotonobetaine [extracellular space] + H2O [cytosol] => ADP [cytosol] + Crotonobetaine [cytosol] + H+ [cytosol] + Phosphate [cytosol] | several | - | k141_34_122 or (k141_34_122 and k141_34_123) | -
L-cysteine transport via ABC system | ATP [cytosol] + L-Cysteine [extracellular space] + H2O [cytosol] => ADP [cytosol] + L-Cysteine [cytosol] + H+ [cytosol] + Phosphate [cytosol] | several | 3.6.3.21 | k141_31_66 or k141_42_57 or k141_42_58 or k141_59_83 or (k141_112_56 and k141_42_57) | -
Cytidine transport in via proton symport | Cytidine [extracellular space] + H+ [extracellular space] => Cytidine [cytosol] + H+ [cytosol] | several | - | k141_112_128 or k141_34_88 or k141_34_91 | -
Major Facilitator(MFS) TCDB:2.A.1.14.6 | Chloride [extracellular space] <=> Chloride [cytosol] | several | - | k141_42_378 | -
D-alanine transport via proton symport | D-Alanine [extracellular space] + H+ [extracellular space] => D-Alanine [cytosol] + H+ [cytosol] | several | - | k141_104_4 or k141_45_35 or k141_56_2 | -
Dodecanoate transport via proton symport | Dodecanoate (n-C12:0) [periplasm] + H+ [periplasm] => Dodecanoate (n-C12:0) [cytosol] + H+ [cytosol] | several | - | k141_112_96 | -
Dihydroxyacetone transport via facilitated diffusion | Dihydroxyacetone [extracellular space] <=> Dihydroxyacetone [cytosol] | several | - | k141_92_58 | -
Dipeptide transport via ABC system  ala asp | Ala L asp L [extracellular space] + ATP [cytosol] + H2O [cytosol] => ADP [cytosol] + Ala L asp L [cytosol] + H+ [cytosol] + Phosphate [cytosol] | several | - | k141_42_335 or (k141_25_156 and k141_25_79 and k141_25_80 and k141_25_81) | -
Dipeptide transport via ABC system  gly glu | ATP [cytosol] + Gly glu L [extracellular space] + H2O [cytosol] => ADP [cytosol] + Gly glu L [cytosol] + H+ [cytosol] + Phosphate [cytosol] | several | - | k141_42_335 or (k141_25_156 and k141_25_79 and k141_25_80 and k141_25_81) | -
Dipeptide transport via ABC system  met ala | ATP [cytosol] + H2O [cytosol] + Met L ala L C8H16N2O3S [extracellular space] => ADP [cytosol] + H+ [cytosol] + Met L ala L C8H16N2O3S [cytosol] + Phosphate [cytosol] | several | - | k141_42_335 or (k141_25_156 and k141_25_79 and k141_25_80 and k141_25_81) | -
Dipeptide transport via ABC system  gly asp | ATP [cytosol] + Gly asp L [extracellular space] + H2O [cytosol] => ADP [cytosol] + Gly asp L [cytosol] + H+ [cytosol] + Phosphate [cytosol] | several | - | k141_42_335 or (k141_25_156 and k141_25_79 and k141_25_80 and k141_25_81) | -
Dipeptide transport via ABC system  gly pro L | ATP [cytosol] + Gly pro L C7H12N2O3 [extracellular space] + H2O [cytosol] => ADP [cytosol] + Gly pro L C7H12N2O3 [cytosol] + H+ [cytosol] + Phosphate [cytosol] | several | - | k141_42_335 or (k141_25_156 and k141_25_79 and k141_25_80 and k141_25_81) | -
Dipeptide transport via ABC system  cgly | ATP [cytosol] + Cys Gly [extracellular space] + H2O [cytosol] => ADP [cytosol] + Cys Gly [cytosol] + H+ [cytosol] + Phosphate [cytosol] | several | - | k141_42_335 or (k141_25_156 and k141_25_79 and k141_25_80 and k141_25_81) | -
Dipeptide transport via ABC system  ala glu | Ala L glu L [extracellular space] + ATP [cytosol] + H2O [cytosol] => ADP [cytosol] + Ala L glu L [cytosol] + H+ [cytosol] + Phosphate [cytosol] | several | - | k141_42_335 or (k141_25_156 and k141_25_79 and k141_25_80 and k141_25_81) | -
Dipeptide transport via ABC system  gly asn | ATP [cytosol] + Gly asn L [extracellular space] + H2O [cytosol] => ADP [cytosol] + Gly asn L [cytosol] + H+ [cytosol] + Phosphate [cytosol] | several | - | k141_42_335 or (k141_25_156 and k141_25_79 and k141_25_80 and k141_25_81) | -
5-Deoxy-D-ribose transport by diffusion | 5'-deoxyribose [cytosol] => 5'-deoxyribose [extracellular space] | several | - | - | -
S-methyl-5-thio-D-ribose 1-phosphate transport via diffusion | 5-Methylthio-5-deoxy-D-ribulose 1-phosphate [cytosol] => 5-Methylthio-5-deoxy-D-ribulose 1-phosphate [extracellular space] | several | - | - | -
D-serine transport via proton symport | H+ [extracellular space] + D-Serine [extracellular space] => H+ [cytosol] + D-Serine [cytosol] | several | - | k141_104_4 or k141_45_35 or k141_56_2 | -
1-deoxy-d-xyluose transport | 1-deoxy-D-xylulose [extracellular space] <=> 1-deoxy-D-xylulose [periplasm] | several | - | k141_113_62 or k141_16_10 or k141_34_37 or k141_63_12 | -
Ethanolamine transport inout via proton symport | Ethanolamine [extracellular space] + H+ [extracellular space] => Ethanolamine [cytosol] + H+ [cytosol] | several | - | k141_112_185 | -
Ethanesulfonate transport via ABC system | ATP [cytosol] + Ethanesulfonate [extracellular space] + H2O [cytosol] => ADP [cytosol] + Ethanesulfonate [cytosol] + H+ [cytosol] + Phosphate [cytosol] | several | - | k141_123_127 and k141_31_74 | -
Iron (II) transport via ABC system | ATP [cytosol] + Fe2+ [extracellular space] + H2O [cytosol] => ADP [cytosol] + Fe2+ [cytosol] + H+ [cytosol] + Phosphate [cytosol] | several | - | k141_102_95 or k141_27_130 or (k141_102_97 and k141_32_60) or (k141_102_97 and k141_32_60 and k141_32_62) or (k141_109_4 and k141_109_5 and k141_109_6 and k141_32_62) | -
Iron transport from ferric-dicitrate via ABC system | ATP [cytosol] + Fe(III)dicitrate [extracellular space] + H2O [cytosol] => ADP [cytosol] + 2 Citrate [cytosol] + Iron (Fe3+) [cytosol] + H+ [cytosol] + Phosphate [cytosol] | several | - | k141_102_97 and k141_32_60 | -
Ferric iron uptake, plasma membrane | Iron (Fe3+) [extracellular space] <=> Iron (Fe3+) [cytosol] | several | - | k141_31_4 or (k141_31_3 and k141_31_4) | -
Iron (III) transport via ABC system | ATP [cytosol] + Iron (Fe3+) [extracellular space] + H2O [cytosol] => ADP [cytosol] + Iron (Fe3+) [cytosol] + H+ [cytosol] + Phosphate [cytosol] | several | 3.6.3.30 | k141_25_30 or k141_27_13 or k141_27_14 or k141_32_62 or k141_66_130 or (k141_25_29 and k141_25_30) or (k141_25_29 and k141_27_14) or (k141_25_30 and k141_27_13) or (k141_27_13 and k141_27_14) | -
Iron  III  dicitrate transport via ABC system | ATP [cytosol] + 2 Citrate [extracellular space] + Iron (Fe3+) [extracellular space] + H2O [cytosol] => ADP [cytosol] + 2 Citrate [cytosol] + Iron (Fe3+) [cytosol] + H+ [cytosol] + Phosphate [cytosol] | several | - | k141_109_3 or k141_27_14 or (k141_25_29 and k141_25_30) or (k141_27_13 and k141_27_14) or (k141_102_96 and k141_109_4 and k141_109_6) | -
Formate transport in via proton symport | Formate [extracellular space] + H+ [extracellular space] => Formate [cytosol] + H+ [cytosol] | several | - | k141_112_226 or k141_113_37 | -
D-fructose transport via PEP:Pyr PTS | D-Fructose [extracellular space] + Phosphoenolpyruvate [cytosol] => D-Fructose 1-phosphate [cytosol] + Pyruvate [cytosol] | several | - | k141_34_85 or k141_77_130 or (k141_112_142 and k141_34_85) or (k141_112_142 and k141_42_152) or (k141_112_142 and k141_42_153) or (k141_112_142 and k141_42_154) or (k141_42_152 and k141_77_132) or (k141_92_83 and k141_92_84) or (k141_42_152 and k141_66_145 and k141_77_133) or (k141_42_152 and k141_66_146 and k141_77_132) or (k141_112_142 and k141_42_152 and k141_42_153 and k141_42_154) or (k141_42_152 and k141_42_154 and k141_66_146 and k141_77_132) | -
Fumarate reversible transport via symport | Fumarate [extracellular space] + H+ [extracellular space] => Fumarate [cytosol] + H+ [cytosol] | several | - | k141_51_103 or k141_93_76 | -
D-galactonate transport via proton symport, reversible | D-Galactonate [extracellular space] + H+ [extracellular space] => D-Galactonate [cytosol] + H+ [cytosol] | several | - | k141_86_128 | -
Galactarate transport in via proton symport | D Galactarate [extracellular space] + H+ [extracellular space] => D Galactarate [cytosol] + H+ [cytosol] | several | - | k141_102_379 | -
Galactitol transport via PEP:Pyr PTS | Galactitol [extracellular space] + Phosphoenolpyruvate [cytosol] => Galactitol 1-phosphate [cytosol] + Pyruvate [cytosol] | several | - | k141_112_142 or (k141_112_142 and k141_27_50) or (k141_27_50 and k141_34_161) | -
D-galacturonate transport via proton symport, reversible | D-Galacturonate [extracellular space] + H+ [extracellular space] => D-Galacturonate [cytosol] + H+ [cytosol] | several | - | k141_86_128 | -
D-galactose transport via ABC system | ATP [cytosol] + D-Galactose [extracellular space] + H2O [cytosol] => ADP [cytosol] + D-Galactose [cytosol] + H+ [cytosol] + Phosphate [cytosol] | several | 3.6.3.17 | k141_34_102 or (k141_66_131 and k141_66_132 and k141_66_133) | -
D galactose transport in via proton symport | D-Galactose [extracellular space] + H+ [extracellular space] => D-Galactose [cytosol] + H+ [cytosol] | several | - | k141_102_329 or k141_102_367 or k141_42_196 or k141_45_72 or k141_66_43 | -
D-glucosamine transport via PEP:Pyr PTS | D-Glucosamine [extracellular space] + Phosphoenolpyruvate [cytosol] => D-Glucosamine 6-phosphate [cytosol] + Pyruvate [cytosol] | several | - | k141_102_456 or k141_112_142 or k141_86_10 or (k141_112_142 and k141_51_19) | -
Gamma butyrobetaine transport in via ABC system | ATP [cytosol] + Gamma-butyrobetaine [extracellular space] + H2O [cytosol] => ADP [cytosol] + Gamma-butyrobetaine [cytosol] + H+ [cytosol] + Phosphate [cytosol] | several | - | k141_34_122 and k141_34_123 | -
D-gluconate transport via proton symport, reversible | D-Gluconate [extracellular space] + H+ [extracellular space] => D-Gluconate [cytosol] + H+ [cytosol] | several | - | k141_27_123 | -
D-glucuronate transport via proton symport, reversible | D-Glucuronate [extracellular space] + H+ [extracellular space] => D-Glucuronate [cytosol] + H+ [cytosol] | several | - | k141_102_395 or k141_86_128 | -
D-glucose transport via ABC system | ATP [cytosol] + D-Glucose [extracellular space] + H2O [cytosol] => ADP [cytosol] + D-Glucose [cytosol] + H+ [cytosol] + Phosphate [cytosol] | several | 3.6.3.17 | k141_27_85 or (k141_27_86 and k141_66_133) or (k141_27_84 and k141_27_86 and k141_66_133) or (k141_66_131 and k141_66_132 and k141_66_133) | -
D-glucose transport via PEP:Pyr PTS | D-Glucose [extracellular space] + Phosphoenolpyruvate [cytosol] => D-Glucose 6-phosphate [cytosol] + Pyruvate [cytosol] | several | - | k141_102_456 or (k141_112_142 and k141_42_152) or (k141_112_142 and k141_42_153) or (k141_112_142 and k141_42_154) or (k141_112_142 and k141_69_8) or (k141_112_143 and k141_42_349) | -
L-glutamine transport via ABC system | ATP [cytosol] + L-Glutamine [extracellular space] + H2O [cytosol] => ADP [cytosol] + L-Glutamine [cytosol] + H+ [cytosol] + Phosphate [cytosol] | several | 3.6.3.21 | k141_31_66 or k141_42_57 or k141_42_58 or k141_59_4 or k141_59_83 or (k141_112_58 and k141_51_3) or (k141_59_4 and k141_59_81) or (k141_59_82 and k141_59_83) or (k141_42_55 and k141_42_57 and k141_59_83) or (k141_42_57 and k141_59_81 and k141_59_82 and k141_77_2) | -
Glucan transport via ATP transporter | ATP [cytosol] + Beta-1,3/1,4-glucan (Barley, n=6, Glc beta1->3,4 Glc) [extracellular space] + H2O [cytosol] => ADP [cytosol] + Beta-1,3/1,4-glucan (Barley, n=6, Glc beta1->3,4 Glc) [cytosol] + H+ [cytosol] + Phosphate [cytosol] | several | - | k141_34_73 | -
Glucan transport via ATP transporter | ATP [cytosol] + Beta-1,3/1,4-glucan (Barley, n=4, Glc beta1->3,4 Glc) [extracellular space] + H2O [cytosol] => ADP [cytosol] + Beta-1,3/1,4-glucan (Barley, n=4, Glc beta1->3,4 Glc) [cytosol] + H+ [cytosol] + Phosphate [cytosol] | several | - | k141_34_73 | -
L-glutamate transport via ABC system | ATP [cytosol] + L-Glutamate [extracellular space] + H2O [cytosol] => ADP [cytosol] + L-Glutamate [cytosol] + H+ [cytosol] + Phosphate [cytosol] | several | 3.6.3.21 | k141_31_66 or k141_42_57 or k141_42_58 or k141_59_83 or (k141_42_57 and k141_42_58) or (k141_59_82 and k141_59_83) or (k141_51_3 and k141_51_4 and k141_51_5) | -
L glutamate transport via proton symport  reversible | L-Glutamate [extracellular space] + H+ [extracellular space] => L-Glutamate [cytosol] + H+ [cytosol] | several | - | k141_34_96 or k141_42_196 or k141_62_69 or k141_66_88 | -
Na+/glutamate symport | L-Glutamate [extracellular space] + Sodium [extracellular space] => L-Glutamate [cytosol] + Sodium [cytosol] | several | - | k141_42_241 or k141_51_63 or k141_62_69 or k141_66_88 | -
Glycerol 3 phosphate transport in via proton symport | Glycerol 3-phosphate [extracellular space] + H+ [extracellular space] => Glycerol 3-phosphate [cytosol] + H+ [cytosol] | several | - | k141_34_9 | -
Glycine betaine transport via ABC system | ATP [cytosol] + Glycine betaine [extracellular space] + H2O [cytosol] => ADP [cytosol] + Glycine betaine [cytosol] + H+ [cytosol] + Phosphate [cytosol] | several | - | k141_34_122 or (k141_102_488 and k141_102_489) or (k141_34_120 and k141_34_122) or (k141_34_122 and k141_34_123) or (k141_102_489 and k141_34_120 and k141_34_122) | -
Glycine betaine transport via proton symport, reversible | Glycine betaine [extracellular space] + H+ [extracellular space] => Glycine betaine [cytosol] + H+ [cytosol] | several | - | k141_96_5 | -
Sn-Glycerol 3-phosphate transport via ABC system | ATP [cytosol] + Glycerol 3-phosphate [extracellular space] + H2O [cytosol] => ADP [cytosol] + Glycerol 3-phosphate [cytosol] + H+ [cytosol] + Phosphate [cytosol] | several | 3.6.3.20 | (k141_27_83 and k141_27_84) or (k141_27_85 and k141_27_86) | -
Glycerol-3-phosphate : phosphate antiporter | Glycerol 3-phosphate [extracellular space] + Phosphate [cytosol] => Glycerol 3-phosphate [cytosol] + Phosphate [extracellular space] | several | - | k141_34_9 or k141_76_65 or k141_76_91 | -
Gly-Cys ABC transporters | ATP [cytosol] + Gly-Cys [extracellular space] + H2O [cytosol] => ADP [cytosol] + Gly-Cys [cytosol] + Phosphate [cytosol] | several | - | k141_42_335 | -
Dipeptide transport via ABC system gly-gln | ATP [cytosol] + Gly-Gln [extracellular space] + H2O [cytosol] => ADP [cytosol] + Gly-Gln [cytosol] + H+ [cytosol] + Phosphate [cytosol] | several | - | k141_42_335 | -
Tripeptide transport | ATP [cytosol] + Glycine-glycine-glutamine tripeptide [extracellular space] + H2O [cytosol] => ADP [cytosol] + Glycine-glycine-glutamine tripeptide [cytosol] + H+ [cytosol] + Phosphate [cytosol] | several | - | k141_42_335 | -
Gly-Leu ABC transporters | ATP [cytosol] + Gly-Leu [extracellular space] + H2O [cytosol] => ADP [cytosol] + Gly-Leu [cytosol] + Phosphate [cytosol] | several | - | k141_42_335 | -
Dipeptide transport via ABC system gly-met | ATP [cytosol] + Gly-Met [extracellular space] + H2O [cytosol] => ADP [cytosol] + Gly-Met [cytosol] + H+ [cytosol] + Phosphate [cytosol] | several | - | k141_42_335 | -
Gly-Phe ABC transporters | ATP [cytosol] + Gly-Phe [extracellular space] + H2O [cytosol] => ADP [cytosol] + Gly-Phe [cytosol] + Phosphate [cytosol] | several | - | k141_42_335 | -
Gly-Try ABC transporters | ATP [cytosol] + Gly-Tyr [extracellular space] + H2O [cytosol] => ADP [cytosol] + Gly-Tyr [cytosol] + Phosphate [cytosol] | several | - | k141_42_335 | -
Glycine transport via ABC system | ATP [cytosol] + Glycine [periplasm] + H2O [cytosol] => ADP [cytosol] + Glycine [cytosol] + H+ [cytosol] + Phosphate [cytosol] | several | - | (k141_27_80 and k141_27_81 and k141_27_82) or (k141_77_2 and k141_77_3 and k141_77_4 and k141_77_5) | -
Glutathione transport | ATP [cytosol] + Reduced glutathione [extracellular space] + H2O [cytosol] => ADP [cytosol] + Reduced glutathione [cytosol] + H+ [cytosol] + Phosphate [cytosol] | several | - | (k141_112_56 and k141_42_57) or (k141_25_80 and k141_59_60) or (k141_42_57 and k141_42_58) or (k141_25_130 and k141_25_131 and k141_25_132 and k141_59_60) or (k141_25_130 and k141_25_132 and k141_34_73 and k141_59_60) or (k141_25_131 and k141_25_132 and k141_27_57 and k141_59_60) or (k141_25_131 and k141_25_132 and k141_59_57 and k141_59_60) or (k141_25_132 and k141_27_57 and k141_34_73 and k141_59_60) or (k141_25_132 and k141_34_73 and k141_59_57 and k141_59_60) | -
H2s transport (diffusion) | Hydrogen sulfide [cytosol] <=> Hydrogen sulfide [extracellular space] | several | - | none (spontaneous) | -
Bicarbonate transport via ABC | ATP [cytosol] + H2O [cytosol] + Bicarbonate [extracellular space] => ADP [cytosol] + H+ [cytosol] + Bicarbonate [cytosol] + Phosphate [cytosol] | several | - | k141_59_72 | -
Hexadecanoate transport via proton symport | H+ [periplasm] + Hexadecanoate (n-C16:0) [periplasm] => H+ [cytosol] + Hexadecanoate (n-C16:0) [cytosol] | several | - | k141_112_93 | -
Heme transport via ABC system | ATP [cytosol] + H2O [cytosol] + Protoheme [extracellular space] => ADP [cytosol] + H+ [cytosol] + Protoheme [cytosol] + Phosphate [cytosol] | several | 3.6.3.41 | k141_109_6 or k141_34_52 or (k141_109_5 and k141_109_6) | -
Hexanesulfonate transport via ABC system | ATP [cytosol] + H2O [cytosol] + Hexanesulfonate [extracellular space] => ADP [cytosol] + H+ [cytosol] + Hexanesulfonate [cytosol] + Phosphate [cytosol] | several | - | k141_123_127 and k141_31_74 | -
Mercury transport | Mercury charged 2 [extracellular space] <=> Mercury charged 2 [cytosol] | several | - | - | -
L-histidine transport via ABC system | ATP [cytosol] + H2O [cytosol] + L-Histidine [extracellular space] => ADP [cytosol] + H+ [cytosol] + L-Histidine [cytosol] + Phosphate [cytosol] | several | 3.6.3.21 | k141_112_56 or k141_112_57 or k141_112_58 or k141_112_60 or k141_31_66 or k141_42_57 or k141_42_58 or k141_59_83 | -
L histidine reversible transport via proton symport | H+ [extracellular space] + L-Histidine [extracellular space] => H+ [cytosol] + L-Histidine [cytosol] | several | - | k141_34_96 | -
Hydroxymethl pyrimidine phosphate ABC transport | 4-Amino-5-hydroxymethyl-2-methylpyrimidine [extracellular space] + ATP [cytosol] + H2O [cytosol] => 4-Amino-5-hydroxymethyl-2-methylpyrimidine [cytosol] + ADP [cytosol] + H+ [cytosol] + Phosphate [cytosol] | several | - | k141_59_72 | -
Ydroxyphenylacetate transport in via proton symporter | 4-Hydroxyphenylacetate [extracellular space] + H+ [extracellular space] => 4-Hydroxyphenylacetate [cytosol] + H+ [cytosol] | several | - | k141_86_119 | -
Hydroquinone transport inout via proton symport | H+ [extracellular space] + Hydroquinone [extracellular space] <=> H+ [cytosol] + Hydroquinone [cytosol] | several | - | - | -
L-isoleucine transport via ABC system | ATP [cytosol] + H2O [cytosol] + L-Isoleucine [extracellular space] => ADP [cytosol] + H+ [cytosol] + L-Isoleucine [cytosol] + Phosphate [cytosol] | several | - | k141_31_66 or k141_42_57 or k141_42_58 or k141_59_83 or (k141_27_79 and k141_27_80 and k141_27_81 and k141_27_82) | -
L isoleucine reversible transport via proton symport | H+ [extracellular space] + L-Isoleucine [extracellular space] => H+ [cytosol] + L-Isoleucine [cytosol] | several | - | k141_123_96 | -
Inositol transport in via ABC transport | ATP [cytosol] + H2O [cytosol] + Myo-Inositol [extracellular space] => ADP [cytosol] + H+ [cytosol] + Myo-Inositol [cytosol] + Phosphate [cytosol] | several | - | k141_27_86 | -
Inositol transport in via proton symport | H+ [extracellular space] + Myo-Inositol [extracellular space] => H+ [cytosol] + Myo-Inositol [cytosol] | several | - | k141_102_206 or k141_102_329 or k141_45_72 | -
Inosine transport in via proton symport | H+ [extracellular space] + Inosine [extracellular space] => H+ [cytosol] + Inosine [cytosol] | several | - | k141_112_128 | -
Isethionate transport via ABC system | ATP [cytosol] + H2O [cytosol] + Isethionate [extracellular space] => ADP [cytosol] + H+ [cytosol] + Isethionate [cytosol] + Phosphate [cytosol] | several | - | k141_123_127 and k141_31_74 | -
Lactose transport via ABC system (import) | ATP [cytosol] + H2O [cytosol] + Lactose [extracellular space] => ADP [cytosol] + H+ [cytosol] + Lactose [cytosol] + Phosphate [cytosol] | several | - | k141_25_131 or k141_27_85 or (k141_27_84 and k141_27_85) | -
L-leucine transport via ABC system | ATP [cytosol] + H2O [cytosol] + L-Leucine [extracellular space] => ADP [cytosol] + H+ [cytosol] + L-Leucine [cytosol] + Phosphate [cytosol] | several | - | k141_31_66 or k141_42_57 or k141_42_58 or k141_59_83 or (k141_27_79 and k141_27_80 and k141_27_81 and k141_27_82) | -
L-leucine transport in via sodium symport | L-Leucine [periplasm] + Sodium [periplasm] <=> L-Leucine [cytosol] + Sodium [cytosol] | several | - | k141_123_96 | -
L leucine reversible transport via proton symport | H+ [extracellular space] + L-Leucine [extracellular space] => H+ [cytosol] + L-Leucine [cytosol] | several | - | k141_123_96 | -